Squalene and cholesterol synthesis in Escherichia coli KTE137
Subsystem of AGORA2 Escherichia coli KTE137, a genome-scale metabolic model of Escherichia coli KTE137, version 2.01. It holds 4 reactions and 7 genes.

- (R)-5-Diphosphomevalonate + ATP → ADP + CO2 + Isopentenyl diphosphate + phosphate in the cytosol. Diphosphomevalonate Decarboxylase, Cytosol, encoded by WP_000137653.1.
- Isopentenyl diphosphate ⇌ Dimethylallyl diphosphate in the cytosol. Isopentenyl-Diphosphate D-Isomerase (EC 5.3.3.2), encoded by WIY_RS08695 or WP_001192799.1.
- Farnesyl diphosphate ⇌ alpha-Farnesene + Diphosphate in the cytosol. (2E,6E)-farnesyl-diphosphate diphosphate-lyase(alpha-farnesene-forming), encoded by WP_001297933.1 or WIY_RS11360.
- ATP + (R)-mevalonate → (R)-5-phosphonatomevalonate(3-) + ADP + H+ in the cytosol. Mevalonate Kinase (ATP) Cytosol, encoded by WP_000559090.1 or WP_001219315.1.